# Arginine and proline metabolism - Shewanella sp. JNE2
KEGG pathway shej00330
Organism: Shewanella sp. JNE2 (Prokaryotes > Bacteria > other Gammaproteobacteria > Shewanella)
Projected from a reference pathway through KEGG orthologs, so not all of it need apply to this organism.
Class: Metabolism > Amino acid metabolism

## Proline biosynthesis, glutamate => proline (module M00015, complete in this genome)
Step 1: L-Glutamate => L-Glutamyl 5-phosphate. ATP + L-Glutamate <=> ADP + L-Glutamyl 5-phosphate (R00239, EC 2.7.2.11). Catalysed by glutamate 5-kinase: proB (MZ182_15910), proB (MZ182_19880).
Step 2: L-Glutamyl 5-phosphate => L-Glutamate 5-semialdehyde. L-Glutamate 5-semialdehyde + Orthophosphate + NADP+ <=> L-Glutamyl 5-phosphate + NADPH + H+ (R03313, EC 1.2.1.41). Catalysed by glutamate-5-semialdehyde dehydrogenase: MZ182_15905, MZ182_19885.
Step 3: L-Glutamate 5-semialdehyde <=> (S)-1-Pyrroline-5-carboxylate. L-Glutamate 5-semialdehyde <=> (S)-1-Pyrroline-5-carboxylate + H2O (R03314). Non-enzymatic.
Step 4: (S)-1-Pyrroline-5-carboxylate <=> L-Proline. L-Proline + NADP+ <=> (S)-1-Pyrroline-5-carboxylate + NADPH + H+ (R01251, EC 1.5.1.2). Catalysed by pyrroline-5-carboxylate reductase: proC (MZ182_14095).

## Proline degradation, proline => glutamate (module M00970, complete in this genome)
Step 1: L-Proline => (S)-1-Pyrroline-5-carboxylate. L-Proline + Quinone <=> (S)-1-Pyrroline-5-carboxylate + Hydroquinone (R01253, EC 1.5.5.2). Catalysed by RHH-type transcriptional regulator, proline utilization regulon repressor / proline dehydrogenase / delta 1-pyrroline-5-carboxylate dehydrogenase: putA (MZ182_16555).
Step 2: (S)-1-Pyrroline-5-carboxylate <=> L-Glutamate 5-semialdehyde. L-Glutamate 5-semialdehyde <=> (S)-1-Pyrroline-5-carboxylate + H2O (R03314). Non-enzymatic.
Step 3: L-Glutamate 5-semialdehyde => L-Glutamate. L-Glutamate 5-semialdehyde + NADP+ + H2O <=> L-Glutamate + NADPH + H+ (R13148, EC 1.2.1.88). Catalysed by RHH-type transcriptional regulator, proline utilization regulon repressor / proline dehydrogenase / delta 1-pyrroline-5-carboxylate dehydrogenase: putA.

## Arginine succinyltransferase pathway, arginine => glutamate (module M00879, partly present)
Step 1: L-Arginine => N2-Succinyl-L-arginine. Succinyl-CoA + L-Arginine <=> CoA + N2-Succinyl-L-arginine (R00832, EC 2.3.1.109). Catalysed by arginine N-succinyltransferase: astA (MZ182_02890).
Step 2: N2-Succinyl-L-arginine => N2-Succinyl-L-ornithine. N2-Succinyl-L-arginine + 2 H2O <=> N2-Succinyl-L-ornithine + CO2 + 2 Ammonia (R04189, EC 3.5.3.23). Catalysed by succinylarginine dihydrolase: astB (MZ182_11285).
Step 3: N2-Succinyl-L-ornithine => N-Succinyl-L-glutamate 5-semialdehyde. Reaction R04217. No gene is listed for this step.
Step 4: N-Succinyl-L-glutamate 5-semialdehyde => N-Succinyl-L-glutamate. N-Succinyl-L-glutamate 5-semialdehyde + NAD+ + H2O <=> N-Succinyl-L-glutamate + NADH + H+ (R05049, EC 1.2.1.71). Catalysed by succinylglutamic semialdehyde dehydrogenase: astD (MZ182_02895).
Step 5: N-Succinyl-L-glutamate => L-Glutamate. N-Succinyl-L-glutamate + H2O <=> L-Glutamate + Succinate (R00411, EC 3.5.1.96). Catalysed by succinylglutamate desuccinylase: astE (MZ182_09565).

## Polyamine biosynthesis, arginine => agmatine => putrescine => spermidine (module M00133, partly present)
Step 1: L-Arginine => Agmatine. L-Arginine <=> Agmatine + CO2 (R00566, EC 4.1.1.19). Catalysed by arginine decarboxylase: speA (MZ182_08190).
Step 2: Agmatine => Putrescine. Reaction R01157. No gene is listed for this step.
Step 3: New starting compound: S-Adenosyl-L-methionine => S-Adenosylmethioninamine. S-Adenosyl-L-methionine + H+ <=> S-Adenosylmethioninamine + CO2 (R00178, EC 4.1.1.50). Catalysed by S-adenosylmethionine decarboxylase: MZ182_08195.
Step 4: S-Adenosylmethioninamine + Putrescine => Spermidine. S-Adenosylmethioninamine + Putrescine <=> 5'-Methylthioadenosine + Spermidine (R01920, EC 2.5.1.16). Catalysed by spermidine synthase: MZ182_16505.

## GABA biosynthesis, prokaryotes, putrescine => GABA (module M00136, partly present)
Step 1: Putrescine => gamma-L-Glutamylputrescine. Reaction R07414. No gene is listed for this step.
Step 2: gamma-L-Glutamylputrescine => gamma-Glutamyl-gamma-aminobutyraldehyde. gamma-L-Glutamylputrescine + H2O + Oxygen <=> gamma-Glutamyl-gamma-aminobutyraldehyde + Ammonia + Hydrogen peroxide (R07415, EC 1.4.3.-). Catalysed by gamma-glutamylputrescine oxidase: MZ182_05165, MZ182_05205, MZ182_10890.
Step 3: gamma-Glutamyl-gamma-aminobutyraldehyde => 4-(L-gamma-Glutamylamino)butanoate. gamma-Glutamyl-gamma-aminobutyraldehyde + NAD+ + H2O <=> 4-(L-gamma-Glutamylamino)butanoate + NADH + H+ (R07417, EC 1.2.1.99). Catalysed by 4-(gamma-glutamylamino)butanal dehydrogenase: MZ182_05130. Alternatively: gamma-Glutamyl-gamma-aminobutyraldehyde + NADP+ + H2O <=> 4-(L-gamma-Glutamylamino)butanoate + NADPH + H+ (R07418, EC 1.2.1.99). Catalysed by 4-(gamma-glutamylamino)butanal dehydrogenase: MZ182_05130.
Step 4: 4-(L-gamma-Glutamylamino)butanoate => 4-Aminobutanoate. Reaction R07419. No gene is listed for this step.

## Further reactions
* (S)-1-Pyrroline-5-carboxylate <=> L-Proline. L-Proline + NAD+ <=> (S)-1-Pyrroline-5-carboxylate + NADH + H+ (R01248, EC 1.5.1.2). Catalysed by pyrroline-5-carboxylate reductase: proC.
* L-Ornithine => Putrescine. L-Ornithine <=> Putrescine + CO2 (R00670, EC 4.1.1.17). Catalysed by ornithine decarboxylase: MZ182_02375, speF (MZ182_19090).
* 4-Guanidinobutanamide => 4-Guanidinobutanoate. 4-Guanidinobutanamide + H2O <=> 4-Guanidinobutanoate + Ammonia (R03180, EC 3.5.1.4). Catalysed by amidase: MZ182_14520.
* Agmatine => N-Carbamoylputrescine. Agmatine + H2O <=> N-Carbamoylputrescine + Ammonia (R01416, EC 3.5.3.12). Catalysed by agmatine deiminase: aguA (MZ182_14515).
* Creatinine => N-Methylhydantoin. Creatinine + H2O <=> N-Methylhydantoin + Ammonia (R02922, EC 3.5.4.21). Catalysed by cytosine/creatinine deaminase: MZ182_05740.
* L-Glutamate 5-semialdehyde => L-Glutamate. L-Glutamate 5-semialdehyde + NAD+ + H2O <=> L-Glutamate + NADH + H+ (R00245, EC 1.2.1.88). Catalysed by RHH-type transcriptional regulator, proline utilization regulon repressor / proline dehydrogenase / delta 1-pyrroline-5-carboxylate dehydrogenase: putA.
* (S)-1-Pyrroline-5-carboxylate => L-Glutamate. (S)-1-Pyrroline-5-carboxylate + NAD+ + 2 H2O <=> L-Glutamate + NADH + H+ (R00707, EC 1.2.1.88). Catalysed by RHH-type transcriptional regulator, proline utilization regulon repressor / proline dehydrogenase / delta 1-pyrroline-5-carboxylate dehydrogenase: putA.
* L-1-Pyrroline-3-hydroxy-5-carboxylate => Hydroxyproline. Hydroxyproline + NAD+ <=> L-1-Pyrroline-3-hydroxy-5-carboxylate + NADH + H+ (R03291, EC 1.5.1.2). Catalysed by pyrroline-5-carboxylate reductase: proC.
* L-1-Pyrroline-3-hydroxy-5-carboxylate => Hydroxyproline. Hydroxyproline + NADP+ <=> L-1-Pyrroline-3-hydroxy-5-carboxylate + NADPH + H+ (R03293, EC 1.5.1.2). Catalysed by pyrroline-5-carboxylate reductase: proC.
* L-4-Hydroxyglutamate semialdehyde => L-erythro-4-Hydroxyglutamate. L-erythro-4-Hydroxyglutamate + NADH + H+ <=> L-4-Hydroxyglutamate semialdehyde + NAD+ + H2O (R05051, EC 1.2.1.88). Catalysed by RHH-type transcriptional regulator, proline utilization regulon repressor / proline dehydrogenase / delta 1-pyrroline-5-carboxylate dehydrogenase: putA.
* L-erythro-4-Hydroxyglutamate => (4R)-4-Hydroxy-2-oxoglutarate. L-erythro-4-Hydroxyglutamate + 2-Oxoglutarate <=> (4R)-4-Hydroxy-2-oxoglutarate + L-Glutamate (R05052, EC 2.6.1.1). Catalysed by aspartate aminotransferase: MZ182_10240.
* L-1-Pyrroline-3-hydroxy-5-carboxylate => L-erythro-4-Hydroxyglutamate. L-1-Pyrroline-3-hydroxy-5-carboxylate + NAD+ + 2 H2O <=> L-erythro-4-Hydroxyglutamate + NADH + H+ (R04444, EC 1.2.1.88). Catalysed by RHH-type transcriptional regulator, proline utilization regulon repressor / proline dehydrogenase / delta 1-pyrroline-5-carboxylate dehydrogenase: putA.
* L-1-Pyrroline-3-hydroxy-5-carboxylate => L-erythro-4-Hydroxyglutamate. L-1-Pyrroline-3-hydroxy-5-carboxylate + NADP+ + 2 H2O <=> L-erythro-4-Hydroxyglutamate + NADPH + H+ (R04445, EC 1.2.1.88). Catalysed by RHH-type transcriptional regulator, proline utilization regulon repressor / proline dehydrogenase / delta 1-pyrroline-5-carboxylate dehydrogenase: putA.

## Modules complete in this genome
* Proline biosynthesis, glutamate => proline (M00015)
* Proline degradation, proline => glutamate (M00970)
